Generic genome-scale metabolic model of Homo sapiens (vttresearch/Comp2GPR): Pentose and glucuronate interconversions
Organism: Homo sapiens
14 reactions and 9 genes.
The model file names no subsystems; reactions are grouped by the subsystem or pathway that their identifiers have in BiGG, VMH, KEGG or MetaCyc, so a group may be only a fragment of its pathway.

- H+ + L-xylulose + NADPH => NADP+ + xylitol in the cytosol. Xylitol:NADP+ 4-oxidoreductase (L-xylulose-forming) (EC 1.1.1.10), encoded by DCXR. PMID 28341, 4397414, 6821187.
- D-xylose + H+ + NADPH <=> NADP+ + xylitol in the cytosol. xylitol:NADP+ oxidoreductase (EC 1.1.1.21), encoded by AKR1B1.
- NAD+ + xylitol => D-xylulose + H+ + NADH in the cytosol. xylitol:NAD+ 2-oxidoreductase (D-xylulose-forming) (EC 1.1.1.9), encoded by SORD.
- D-xylose + NADP+ => D-xylonolactone + H+ + NADPH in the cytosol. D-xylose:NADP+ 1-oxidoreductase (EC 1.1.1.179), encoded by DHDH.
- H+ + L-arabinose + NADPH => L-arabitol + NADP+ in the cytosol. L-Arabitol:NADP+ 1-oxidoreductase (EC 1.1.1.21, 1.1.1.2), encoded by AKR7A2 or AKR1B1 or AKR1A1.
- H+ + L-xylulose + NADH <=> L-arabitol + NAD+ in the cytosol. L-arabinitol:NAD+ 4-oxidoreductase (L-xylulose-forming), no gene assigned.
- glucuronate + H+ + NADPH <=> L-gulonate + NADP+ in the endoplasmic reticulum. L-gulonate:NADP+ 6-oxidoreductase (EC 1.1.1.19, 1.1.1.2), encoded by AKR1A1.
- 3-dehydro-L-gulonate + H+ + NADH <=> L-gulonate + NAD+ in the cytosol. L-Gulonate:NAD+ 3-oxidoreductase (EC 1.1.1.45), encoded by CRYL1.
- glucuronate + H+ + NADPH <=> L-gulonate + NADP+ in the cytosol. L-gulonate:NADP+ 6-oxidoreductase (EC 1.1.1.2), encoded by AKR1A1. PMID 1748675.
- ATP + D-ribulose => ADP + H+ + ribulose-5-phosphate in the cytosol. ATP:D-ribulose 5-phosphotransferase (EC 2.7.1.15), encoded by RBKS.
- H2O + UDP-glucuronate => D-glucuronate 1-phosphate + 2 H+ + UMP in the cytosol. ALG5 dolichyl-phosphate beta-glucosyltransferase (UDP-glucuronate) (EC 2.4.1.117), encoded by ALG5.
- D-glucuronate 1-phosphate + H2O => glucuronate + Pi in the cytosol. D-glucuronate 1-phosphate hydrolysis, no gene assigned.
- H2O + UDP-glucuronate => glucuronate + H+ + UDP in the cytosol. UDP-glucuronate glucuronohydrolase (EC 4.1.1.35), no gene assigned.
- H+ [extracellular] + D-Arabitol [extracellular] <=> H+ [cytosol] + D-Arabitol [cytosol]. D-Arabitol Transport in via Proton Symporter (EC 3.1.1.4), no gene assigned.